One subsystem of Model Exported from COBRA Toolbox (hongzhonglu/yeast_GEM_multi_omics_analysis), a genome-scale metabolic model of Saccharomyces cerevisiae S288C: 6 reactions and 6 genes.

- NAD + 3-chlorobenzyl alcohol <-> H+ + NADH + 3-chlorobenzaldehyde in the cytoplasm. Putative aryl-alcohol dehydrogenase AAD3 (EC 1.1.1.-), encoded by AAD3 [YCR107W] or AAD4 [YDL243C] or AAD10 [YJR155W] or AAD14 [YNL331C] or AAD15 [YOL165C] or YPL088W. added after new annotation (PR #142)
- NAD + 3-hydroxybenzyl alcohol <-> H+ + NADH + 3-hydroxybenzaldehyde in the cytoplasm. Putative aryl-alcohol dehydrogenase AAD3 (EC 1.1.1.-), encoded by AAD3 [YCR107W] or AAD4 [YDL243C] or AAD10 [YJR155W] or AAD14 [YNL331C] or AAD15 [YOL165C] or YPL088W. added after new annotation (PR #142)
- NAD + 3-methylbenzyl alcohol <-> H+ + NADH + 3-methylbenzaldehyde in the cytoplasm. Putative aryl-alcohol dehydrogenase AAD3 (EC 1.1.1.-), encoded by AAD3 [YCR107W] or AAD4 [YDL243C] or AAD10 [YJR155W] or AAD14 [YNL331C] or AAD15 [YOL165C] or YPL088W. added after new annotation (PR #142)
- NAD + 4-isopropylbenzyl alcohol <-> H+ + NADH + p-cumic aldehyde in the cytoplasm. Putative aryl-alcohol dehydrogenase AAD3 (EC 1.1.1.-), encoded by AAD3 [YCR107W] or AAD4 [YDL243C] or AAD10 [YJR155W] or AAD14 [YNL331C] or AAD15 [YOL165C] or YPL088W. added after new annotation (PR #142)
- NAD + 4-methylbenzyl alcohol <-> H+ + NADH + 4-methylbenzaldehyde in the cytoplasm. Putative aryl-alcohol dehydrogenase AAD3 (EC 1.1.1.-), encoded by AAD3 [YCR107W] or AAD4 [YDL243C] or AAD10 [YJR155W] or AAD14 [YNL331C] or AAD15 [YOL165C] or YPL088W. added after new annotation (PR #142)
- NAD + benzyl alcohol <-> H+ + NADH + benzaldehyde in the cytoplasm. Benzyl alcohol:NAD+ oxidoreductase, encoded by AAD3 [YCR107W] or AAD4 [YDL243C] or AAD10 [YJR155W] or AAD14 [YNL331C] or AAD15 [YOL165C] or YPL088W. added after new annotation (PR #142)

Genes: AAD3, AAD4, AAD10, AAD14, AAD15, YPL088W

Subsystem: Methylglyoxal metabolism